Benzoate degradation in Escherichia coli (strain ATCC 55124 / KO11)
Subsystem of Path2Models BMID000000142487, a genome-scale metabolic model of Escherichia coli (strain ATCC 55124 / KO11). It holds 13 reactions and 30 genes.
The model assigns no subsystems; reactions are grouped by the KEGG pathway of their KEGG reaction, so a group may be only a fragment of its pathway. Arrows are two-way because the pipeline did not curate directions.

reaction | equation | compartment | EC | gene rule | PMID
(S)-3-Hydroxybutanoyl-CoA hydro-lyase | H2O + crotonoyl-CoA(4-) <-> (S)-3-hydroxybutanoyl-CoA(4-) | intracellular | 4.2.1.-, 4.2.1.116, 4.2.1.17, 4.2.1.55 | KO11_04240 or KO11_10995 or KO11_15225 or MetaCyc_GI1Q_827_MONOMER or MetaCyc_GI1Q_2464_MONOMER or MetaCyc_GI1Q_3951_MONOMER | -
(S)-3-Hydroxybutanoyl-CoA:NADP+ oxidoreductase | H(+) + acetoacetyl-CoA(4-) + NADPH <-> (S)-3-hydroxybutanoyl-CoA(4-) + NADP(+) | intracellular | 1.1.1.157, 1.1.1.35 | KO11_15235 or KO11_04240 or KO11_10995 | -
Acetyl-CoA:acetyl-CoA C-acetyltransferase | CoA + acetoacetyl-CoA(4-) <-> 2 acetyl-CoA(4-) | intracellular | 2.3.1.16, 2.3.1.9 | KO11_08585 | -
Succinyl-CoA:acetyl-CoA C-acyltransferase | CoA + 3-oxoadipyl-CoA(5-) <-> acetyl-CoA(4-) + succinyl-CoA(5-) | intracellular | 2.3.1.-, 2.3.1.16, 2.3.1.174 | KO11_15245 or KO11_10990 | -
acetaldehyde:NAD+ oxidoreductase (CoA-acetylating) | H(+) + NADH(2-) + acetyl-CoA(4-) <-> CoA + acetaldehyde + NAD(+) | intracellular | 1.2.1.10 | KO11_10585 or KO11_16620 or KO11_21825 or MetaCyc_GI1Q_138_MONOMER or MetaCyc_GI1Q_1309_MONOMER or MetaCyc_GI1Q_2335_MONOMER or MetaCyc_GI1Q_2447_MONOMER or MetaCyc_GI1Q_2472_MONOMER or MetaCyc_GI1Q_2596_MONOMER or MetaCyc_GI1Q_3557_MONOMER | -
4-hydroxy-2-oxopentanoate pyruvate-lyase (acetaldehyde-forming) | pyruvate + acetaldehyde <-> 4-hydroxy-2-oxopentanoate | intracellular | 4.1.3.39 | KO11_21820 or MetaCyc_GI1Q_3556_MONOMER or MetaCyc_GI1Q_4043_MONOMER | -
R02601 | H2O + 2-Hydroxy-2,4-pentadienoate <-> 4-hydroxy-2-oxopentanoate | intracellular | 4.2.1.-, 4.2.1.80 | KO11_21830 or MetaCyc_GI1Q_3558_MONOMER or MetaCyc_GI1Q_4042_MONOMER | -
benzene,NADH:oxygene 1,2-oxidoreductase | H(+) + NADH(2-) + benzene + dioxygen <-> cis-1,2-dihydrobenzene-1,2-diol + NAD(+) | intracellular | 1.14.12.3 | KO11_10110 or KO11_10120 | -
2-Carboxy-2,5-dihydro-5-oxofuran-2-acetate lyase (decyclizing) | H(+) + 3-carboxy-cis,cis-muconate(3-) <-> 2-(carboxylatomethyl)-5-oxo-2,5-dihydro-2-furoate(2-) | intracellular | 5.5.1.2 | - | -
4-Carboxymuconolactone carboxy-lyase | H(+) + 2-(carboxylatomethyl)-5-oxo-2,5-dihydro-2-furoate(2-) <-> CO(2) + 5-oxo-4,5-dihydro-2-furylacetate | intracellular | 4.1.1.44 | MetaCyc_GI1Q_2064_MONOMER | -
4-carboxymethylbut-3-en-4-olide enol-lactonohydrolase | H2O + 5-oxo-4,5-dihydro-2-furylacetate <-> H(+) + 3-oxoadipate | intracellular | 3.1.1.24 | - | -
Protocatechuate:oxygen 3,4-oxidoreductase (decyclizing) | 2 H(+) + 3-carboxy-cis,cis-muconate(3-) <-> 3,4-dihydroxybenzoate + dioxygen | intracellular | 1.13.11.3 | - | -
cyclohexa-1,5-diene-1-carbonyl-CoA:ferredoxin oxidoreductase (aromatizing, ATP-forming) | reduced ferredoxin + 2 H2O + benzoyl-CoA + 2 ATP <-> cyclohexa-1,5-diene-1-carbonyl-CoA(4-) + oxidized ferredoxin + 2 ADP + 2 phosphate | intracellular | 1.3.7.8 | MetaCyc_GI1Q_4058_MONOMER | -

Genes: KO11_04240, KO11_10995, KO11_15225, MetaCyc_GI1Q_827_MONOMER, MetaCyc_GI1Q_2464_MONOMER, MetaCyc_GI1Q_3951_MONOMER, KO11_08585, KO11_21820, MetaCyc_GI1Q_3556_MONOMER, MetaCyc_GI1Q_4043_MONOMER, KO11_21830, MetaCyc_GI1Q_3558_MONOMER, MetaCyc_GI1Q_4042_MONOMER, KO11_15245, KO11_10990, KO11_10110, KO11_10120, KO11_15235, KO11_10585, KO11_16620, KO11_21825, MetaCyc_GI1Q_138_MONOMER, MetaCyc_GI1Q_1309_MONOMER, MetaCyc_GI1Q_2335_MONOMER, MetaCyc_GI1Q_2447_MONOMER, MetaCyc_GI1Q_2472_MONOMER, MetaCyc_GI1Q_2596_MONOMER, MetaCyc_GI1Q_3557_MONOMER, MetaCyc_GI1Q_4058_MONOMER, MetaCyc_GI1Q_2064_MONOMER